L-phenylalanine degradation VI (Stickland reaction) in an organism or community that the file does not name
Subsystem of output (mishakula-group/BioEMMA_article), a genome-scale metabolic model of an organism or community that the file does not name. It holds 21 reactions and 5 genes.

reaction | equation | compartment | EC | gene rule | PMID
Phenyllactate:NAD+ oxidoreductase | NAD + PLCT <-> H+ + NADH + Phenylpyruvate | cytosol | 1.1.1.110 | BJKHBEAE_03996 | -
L-Phenylalanine:2-oxoglutarate aminotransferase | 2-Oxoglutarate + L-Phenylalanine <-> L-Glutamate + Phenylpyruvate | cytosol | 2.6.1.1, 2.6.1.57, 2.6.1.27 | BJKHBEAE_00475 or BJKHBEAE_01739 or BJKHBEAE_03046 | -
L-Aspartate:2-oxoglutarate aminotransferase | 2-Oxoglutarate + L-Aspartate <-> L-Glutamate + Oxaloacetate | cytosol | 2.6.1.1, 2.6.1.57, 2.6.1.27 | BJKHBEAE_00475 or BJKHBEAE_01739 or BJKHBEAE_03046 | -
L-Tryptophan:2-oxoglutarate aminotransferase | 2-Oxoglutarate + L-Tryptophan <-> L-Glutamate + Indolepyruvate | cytosol | 2.6.1.1, 2.6.1.57, 2.6.1.27 | BJKHBEAE_00475 or BJKHBEAE_01739 or BJKHBEAE_03046 | -
L-Tyrosine:2-oxoglutarate aminotransferase | 2-Oxoglutarate + L-Tyrosine <-> L-Glutamate + p-hydroxyphenylpyruvate | cytosol | 2.6.1.1, 2.6.1.57, 2.6.1.27 | BJKHBEAE_00475 or BJKHBEAE_01739 or BJKHBEAE_03046 | -
L-Cysteine:2-oxoglutarate aminotransferase | 2-Oxoglutarate + L-Cysteine <-> L-Glutamate + Mercaptopyruvate | cytosol | 2.6.1.1, 2.6.1.57, 2.6.1.27 | BJKHBEAE_00475 or BJKHBEAE_01739 or BJKHBEAE_03046 | -
L-Cysteate:2-oxoglutarate aminotransferase | 2-Oxoglutarate + L-Cysteate <-> L-Glutamate + 3-Sulfopyruvate | cytosol | 2.6.1.1, 2.6.1.57, 2.6.1.27 | BJKHBEAE_00475 or BJKHBEAE_01739 or BJKHBEAE_03046 | -
3-Sulfino-L-alanine:2-oxoglutarate aminotransferase | 2-Oxoglutarate + 3-Sulfinoalanine <-> L-Glutamate + 3-Sulfinopyruvate | cytosol | 2.6.1.1, 2.6.1.57, 2.6.1.27 | BJKHBEAE_00475 or BJKHBEAE_01739 or BJKHBEAE_03046 | -
5-Hydroxy-L-tryptophan:2-oxoglutarate aminotransferase | 2-Oxoglutarate + 5-Hydroxy-L-tryptophan <-> L-Glutamate + 5-Hydroxyindolepyruvate | cytosol | 2.6.1.1, 2.6.1.57, 2.6.1.27 | BJKHBEAE_00475 or BJKHBEAE_01739 or BJKHBEAE_03046 | -
2-keto-4-methylthiobutyrate transamination | L-Glutamate + 4-methylthio 2-oxobutyrate <-> 2-Oxoglutarate + L-Methionine | cytosol | 2.6.1.1, 2.6.1.57, 2.6.1.27 | BJKHBEAE_00475 or BJKHBEAE_01739 or BJKHBEAE_03046 | -
L-erythro-4-Hydroxyglutamate:2-oxoglutarate aminotransferase | 2-Oxoglutarate + (2S,4R)-2-amino-4-hydroxypentanedioate <-> L-Glutamate + (2R)-2-hydroxy-4-oxopentanedioate | cytosol | 2.6.1.1, 2.6.1.57, 2.6.1.27 | BJKHBEAE_00475 or BJKHBEAE_01739 or BJKHBEAE_03046 | -
4-hydroxyphenyllactate:NAD+ oxidoreductase | NAD + HPL <-> H+ + NADH + p-hydroxyphenylpyruvate | cytosol | 1.1.1.110 | BJKHBEAE_03996 | -
(R)-3-(4-hydroxyphenyl)lactate:NAD+ 2-oxidoreductase | NAD + (R)-3-(4-Hydroxyphenyl)lactate <-> H+ + NADH + p-hydroxyphenylpyruvate | cytosol | 1.1.1.110 | BJKHBEAE_03996 | -
4-Hydroxyphenyllactate:NADP+ oxidoreductase | NADP + HPL <-> H+ + NADPH + p-hydroxyphenylpyruvate | cytosol | 1.1.1.110 | BJKHBEAE_03996 | -
(R)-3-(4-hydroxyphenyl)lactate:NADP+ 2-oxidoreductase | NADP + (R)-3-(4-Hydroxyphenyl)lactate <-> H+ + NADPH + p-hydroxyphenylpyruvate | cytosol | 1.1.1.110 | BJKHBEAE_03996 | -
Indolelactate:NAD+ oxidoreductase | NAD + Indolelactate <-> H+ + NADH + Indolepyruvate | cytosol | 1.1.1.110 | BJKHBEAE_03996 | -
L-arogenate:2-oxoglutarate aminotransferase | Oxaloacetate + Pretyrosine <-> L-Aspartate + Prephenate | cytosol | 2.6.1.1, 2.6.1.57, 2.6.1.27 | BJKHBEAE_00475 or BJKHBEAE_01739 or BJKHBEAE_03046 | -
Phenyllactate:NADP+ oxidoreductase | NADP + PLCT <-> H+ + NADPH + Phenylpyruvate | cytosol | 1.1.1.110 | BJKHBEAE_03996 | -
3-(aryl)acrylate reductase | (E)-Cinnamate + ETF-Reduced -> H+ + Phenylpropanoate + ETF-Oxidized | cytosol | 1.3.8.15 | BJKHBEAE_00294 | -
3-(aryl)acrylate reductase | ETF-Reduced + (2E)-3-(1H-indol-3-yl)prop-2-enoate -> H+ + ETF-Oxidized + 3-(1H-indol-3-yl)propanoate | cytosol | 1.3.8.15 | BJKHBEAE_00294 | -
3-(aryl)acrylate reductase | ETF-Reduced + 4-Coumarate -> H+ + ETF-Oxidized + Phloretate | cytosol | 1.3.8.15 | BJKHBEAE_00294 | -

Genes: BJKHBEAE_00475, BJKHBEAE_01739, BJKHBEAE_03046, BJKHBEAE_03996, BJKHBEAE_00294